Streptomyces_YR139_pacbio.gbk_genome_proteins_newids (pranjan77/syncom_tests), a genome-scale metabolic model of an organism or community that the file does not name: subsystems with one or two reactions
The model file names no subsystems; reactions are grouped by the subsystem or pathway that their identifiers have in BiGG, VMH, KEGG or MetaCyc, so a group may be only a fragment of its pathway.

Alanine, aspartate and glutamate metabolism
1. 3-Aminopropanoate 2-oxoglutarate aminotransferase (3A2OA)
   2-Oxoglutarate + Beta-Alanine <-> L-Glutamate + Malonate semialdehyde  (cytosol)

Nucleotides and nucleic acids
1. 3  nucleotidase  guanosine 3  phosphate (3NUCLE4), EC 3.1.3.6
   Guanosine 3 phosphate + H2O <-> Guanosine + Phosphate  (cytosol)
   Genes: Streptomyces_YR139_pacbio_PROKKA_05120
2. NAD kinase  dTTP (NADK5), EC 2.7.1.23
   DTTP + NAD+ -> DTDP + H+ + NADP+  (cytosol)

Murein Recycling
1. Tripeptide (LalaDgluMdap) transport via ABC system (periplasm) (3PEPTabcpp)
   L-alanine-D-glutamate-meso-2,6-diaminoheptanedioate [periplasm] + ATP [cytosol] + H2O [cytosol] -> L-alanine-D-glutamate-meso-2,6-diaminoheptanedioate [cytosol] + ADP [cytosol] + H+ [cytosol] + Phosphate [cytosol]
   Genes: Streptomyces_YR139_pacbio_PROKKA_01669 or (Streptomyces_YR139_pacbio_PROKKA_02910 and Streptomyces_YR139_pacbio_PROKKA_02911 and Streptomyces_YR139_pacbio_PROKKA_03382) or (Streptomyces_YR139_pacbio_PROKKA_02910 and Streptomyces_YR139_pacbio_PROKKA_02911 and Streptomyces_YR139_pacbio_PROKKA_02966 and Streptomyces_YR139_pacbio_PROKKA_03382) or (Streptomyces_YR139_pacbio_PROKKA_01670 and Streptomyces_YR139_pacbio_PROKKA_02904 and Streptomyces_YR139_pacbio_PROKKA_02910 and Streptomyces_YR139_pacbio_PROKKA_02911 and Streptomyces_YR139_pacbio_PROKKA_03382)
2. UDP-N-acetylmuramate:L-alanyl-gamma-D-glutamyl-meso-diaminopimelate ligase (UM3PL)
   L-alanine-D-glutamate-meso-2,6-diaminoheptanedioate + ATP + UDP-N-acetylmuramate -> ADP + H+ + Phosphate + UDP-N-acetylmuramoyl-L-alanyl-D-gamma-glutamyl-meso-2,6-diaminopimelate  (cytosol)

Urea cycle and metabolism of amino groups
1. 4-Aminobutyraldehyde:NAD+ oxidoreductase (4ABUTD), EC 1.2.1.3
   4-Aminobutanal + H2O + NADP+ <-> 4-Aminobutanoate + 2 H+ + NADPH  (cytosol)
   Genes: Streptomyces_YR139_pacbio_PROKKA_00886 or Streptomyces_YR139_pacbio_PROKKA_01752

Aromatic Acid Breakdown
1. Aldehyde dehydrogenase  4 hydroxyphenylacetaldehyde  NAD (4HALDD), EC 1.2.1.53
   4-Hydroxyphenylacetaldehyde + H2O + NAD+ <-> 4-Hydroxyphenylacetate + 2 H+ + NADH  (cytosol)
   Genes: Streptomyces_YR139_pacbio_PROKKA_02396 or Streptomyces_YR139_pacbio_PROKKA_07616
2. Phenylacetic acid transport via outer membrane porin (PACt1)
   Phenylacetic acid [extracellular space] <-> Phenylacetic acid [periplasm]

Cofactor and Prosthetic Group Biosynthesis, Thiamine Metabolism
1. 4 hydroxy benzyl alcohol dehydrogenase (4HBADH)
   4-Hydroxy-benzyl alcohol + NAD+ <-> 4-Hydroxybenzaldehyde + H+ + NADH  (cytosol)

Glyoxylate Metabolism
1. 4HGLSD, EC 1.2.1.88
   L 4 Hydroxyglutamate semialdehyde + H2O + NAD+ <-> L erythro 4 Hydroxyglutamate + 2 H+ + NADH  (cytosol)

Vitamins and Cofactor Biosynthesis
1. 5-hydroxybenzimidazole synthase (5HBZIDS2)
   5-amino-1-(5-phospho-D-ribosyl)imidazole -> 5-hydroxybenzimidazole + Formate + Ammonium + Phosphate  (cytosol)
2. 5-hydroxybenzimidazole methyltransferase (5HBZIDMT)
   5-hydroxybenzimidazole + 2 S-Adenosyl-L-methionine + NADPH -> 2 S-Adenosyl-L-homocysteine + 5,6-Dimethylbenzimidazole + H2O + H+ + NADP+  (cytosol)

Energy Production and Conversion
1. Salicin 6-phosphate glucohydrolase (6PHBG2)
   H2O + Salicin 6-phosphate <-> 2-(Hydroxymethyl)phenol + Beta D glucose 6 phosphate  (cytosol)

Fructose and mannose metabolism
1. A6PAG
   ATP + D-Galactose -> ADP + D-Galactose 6-phosphate + H+  (cytosol)
2. DGAK
   Alpha D-glucose -> D-Fructose  (cytosol)

PHB byosynthesis
1. Acetoacetyl CoA reductase (AACOAR_syn), EC 1.1.1.36
   Acetoacetyl-CoA + H+ + NADPH <-> (R)-3-Hydroxybutyryl-CoA + NADP+  (cytosol)
   Genes: Streptomyces_YR139_pacbio_PROKKA_01538

Pentose and glucuronate interconversions
1. Alpha-N-arabinofuranosidase (ABFA)
   Alpha-L-Arabinan (3 subunits) + 2 H2O -> 3 L-Arabinose  (extracellular space)
   Genes: Streptomyces_YR139_pacbio_PROKKA_00285

Murein Biosynthesis
1. N-Acetylneuraminate pyruvate-lyase (ACNPLYS), EC 2.5.1.56
   N-Acetyl-D-mannosamine + H2O + Phosphoenolpyruvate <-> N-Acetylneuraminate + Phosphate  (cytosol)

Purine synthesis
1. Adenosine kinase (ADNK3)
   Adenosine + GTP -> AMP + GDP + H+  (cytosol)
   Genes: Streptomyces_YR139_pacbio_PROKKA_07891

aminophosphonate metabolism
1. 2 aminoethylphosphonate pyruvate transaminase (AEPPYRTA), EC 2.6.1.37
   2-Aminoethylphosphonate + Pyruvate -> Phosphonoacetaldehyde + L-Alanine + H+  (cytosol)

Stickland Reaction
1. D-alanine transaminase (ALATA_D), EC 2.6.1.21
   2-Oxoglutarate + D-Alanine <-> D-Glutamate + Pyruvate  (cytosol)

Glycerolipid metabolism
1. Alcohol dehydrogenase  glycerol  NADP (ALCD19y), EC 1.1.1.2, 1.1.1.21, 1.1.1.372, 1.1.1.72
   D-Glyceraldehyde + H+ + NADPH <-> Glycerol + NADP+  (cytosol)
   Genes: Streptomyces_YR139_pacbio_PROKKA_00251 or Streptomyces_YR139_pacbio_PROKKA_04236 or Streptomyces_YR139_pacbio_PROKKA_07239

1 2 Propanediol Catabolism
1. Alcohol dehydrogenase Propanal (ALCD3ir), EC 1.1.1.1, 1.1.1.2, 1.1.1.202, 1.1.1.21, 1.1.1.51
   H+ + NADH + Propanal <-> NAD+ + 1-Propanol  (cytosol)

beta-Alanine metabolism
1. B alanine pyruvate aminotransferase (APATr), EC 2.6.1.18
   Beta-Alanine + Pyruvate <-> L-Alanine + Malonate semialdehyde  (cytosol)
   Genes: Streptomyces_YR139_pacbio_PROKKA_07615

Urea cycle/amino group metabolism
1. Arginase (ARGN), EC 3.5.3.1
   L-Arginine + H2O -> Ornithine + Urea  (cytosol)

ARG transport
1. Arginine/ornithine antiporter (ARGORNt7)
   L-Arginine [extracellular space] + Ornithine [cytosol] <-> L-Arginine [cytosol] + Ornithine [extracellular space]

Iron uptake and metabolism
1. Carboxymycobactin Fe loading reaction  spontaneous (CMCBTFexs)
   Carboxymycobactin T (R=8 carbon, final carbon is carboxyl group) + Iron (Fe3+) -> Iron(III) chelated carboxymycobactin T (R=8 carbon, final carbon is carboxyl group)  (extracellular space)
   Genes: none (spontaneous)
2. Mycobactin Fe loading reaction  spontaneous (MCBTFUexs)
   Iron (Fe3+) + Mycobactin T -> Iron III chelated mycobactin T  (extracellular space)
   Genes: none (spontaneous)

Aromatic Compounds Degradation, B Ketoadipate pathway
1. Coniferyl alcohol dehydrogenase (COALCDH)
   Coniferol + NAD+ -> Coniferyl aldehyde + H+ + NADH  (cytosol)
2. Coniferyl aldehyde dehydrogenase (COALDDH), EC 1.2.1.68
   Coniferyl aldehyde + H2O + NAD+ -> Ferulate + 2 H+ + NADH  (cytosol)

Carbon metabolism
1. MNXR26399 (COCO2)
   Carbon monoxide + 2 Oxidized ferredoxin + H2O <-> CO2 + 2 Reduced ferredoxin + 2 H+  (cytosol)
   Genes: Streptomyces_YR139_pacbio_PROKKA_02498

Cysteine and methionine metabolism
1. O-Phospho-L-Serine-dependent S-Suflocysteine Synthase (CYSK2_I)
   H+ + O-Phospho-L-serine + Thiosulfate -> Phosphate + S-Sulfo-L-cysteine  (cytosol)
2. METRR
   L-Methionine <-> D-Methionine  (cytosol)
   Genes: Streptomyces_YR139_pacbio_PROKKA_01014

Alternate Carbon and Nitrogen source, D Amino acids Metabolism
1. D Amino acid dehydrogenase  val D (DAAD12)
   FAD + H2O + D Valine + 2 H+ -> 3-Methyl-2-oxobutanoate + FADH2 + Ammonium  (cytosol)
   Genes: Streptomyces_YR139_pacbio_PROKKA_03764
2. Methionine racemase (DLMETR)
   L-Methionine <-> D-Methionine  (cytosol)

Alternate Carbon and Nitrogen source, Ectoine Metabolism
1. DABA aminotransferase (DABAAT2)
   L-2,4-Diaminobutanoate + 2-Oxoglutarate + H+ <-> L-Aspartate 4-semialdehyde + L-Glutamate  (cytosol)
   Genes: Streptomyces_YR139_pacbio_PROKKA_00659 or Streptomyces_YR139_pacbio_PROKKA_03599 or Streptomyces_YR139_pacbio_PROKKA_03783

Other Amino Acid Metabolism
1. D amino acid oxidase (DALAOX), EC 1.4.3.19, 1.4.3.3
   D-Alanine + H2O + O2 -> Hydrogen peroxide + Ammonium + Pyruvate  (cytosol)
   Genes: Streptomyces_YR139_pacbio_PROKKA_07028

One carbon pool by folate
1. Dihydrofolate reductase (NAD+) (DHFR2i), EC 1.5.1.3
   7,8-Dihydrofolate + H+ + NADH -> NAD+ + 5,6,7,8-Tetrahydrofolate  (cytosol)
2. FGFT_1
   N1-(5-Phospho-D-ribosyl)glycinamide + H2O + 5,10-Methenyltetrahydrofolate -> N2-Formyl-N1-(5-phospho-D-ribosyl)glycinamide + 2 H+ + 5,6,7,8-Tetrahydrofolate  (cytosol)

Pyrimidine Biosynthesis
1. Dihydoorotic acid dehydrogenase (DHORD_NAD), EC 1.3.1.14
   NADH + Orotate + H+ -> (S)-Dihydroorotate + NAD+  (cytosol)

Lysine metabolism
1. D Lysine2 oxoglutarate aminotransferase (DLYSOXGAT)
   2-Oxoglutarate + D-Lysine <-> 6-Amino-2-oxohexanoate + D-Glutamate  (cytosol)
2. D Lysinepyruvate aminotransferase (DLYSPYRAT)
   D-Lysine + Pyruvate <-> 6-Amino-2-oxohexanoate + D-Alanine  (cytosol)

Pyrimidine catabolism
1. Dihydrouracil dehydrogenase (NADP) (DURAD), EC 1.3.1.2
   5,6-dihydrouracil + NADP+ <-> H+ + NADPH + Uracil  (cytosol)

Transport, ABC system
1. D valine transport via ABC system  periplasm (DVALabcpp)
   ATP [cytosol] + H2O [cytosol] + D Valine [periplasm] -> ADP [cytosol] + H+ [cytosol] + Phosphate [cytosol] + D Valine [cytosol]
   Genes: Streptomyces_YR139_pacbio_PROKKA_00426 and Streptomyces_YR139_pacbio_PROKKA_00427 and Streptomyces_YR139_pacbio_PROKKA_00428

Methionine Salvage
1. Enolase-phosphatase E1 (ENOPH), EC 3.1.3.77
   2,3-diketo-5-methylthio-1-phosphopentane + H2O -> 1,2-Dihydroxy-5-(methylthio)pent-1-en-3-one + Phosphate  (cytosol)

Photosynthesis
1. Ferredoxin---NADP+ reductase (FNOR), EC 1.18.1.2
   2 Reduced ferredoxin + H+ + NADP+ <-> 2 Oxidized ferredoxin + NADPH  (cytosol)

Glycolysis
1. Gluconate 2 dehydrogenase  periplasm (GAD2ktpp)
   D-Gluconate [periplasm] + Ubiquinone-8 [cytosol] <-> 2-Dehydro-D-gluconate [periplasm] + Ubiquinol-8 [cytosol]
   Genes: Streptomyces_YR139_pacbio_PROKKA_07328

Alternate Carbon, Ascorbate and Aldarate Metabolism
1. Galacturonate dehydrogenase (GALURDH)
   D-Galacturonate + H2O + NAD+ <-> D-Galactarate + 2 H+ + NADH  (cytosol)
   Genes: Streptomyces_YR139_pacbio_PROKKA_00612
2. Glucoronate dehydrogenase (GLCURDH)
   D-Glucuronate + H2O + NAD+ <-> D-Glucarate + 2 H+ + NADH  (cytosol)
   Genes: Streptomyces_YR139_pacbio_PROKKA_00612

Vitamin B12 and protoheme metabolism
1. GDOCBIK
   Adenosyl cobinamide + GTP <-> Adenosyl cobinamide phosphate + GDP + H+  (cytosol)

Alternate Carbon and Nitrogen source, Amines and Polyamines Metabolism
1. Gamma glutamyl gamma aminobutyric acid dehydrogenase (GGGABADxr)
   Gamma-glutamyl-gamma-butyraldehyde + H2O + NAD+ <-> Gamma-glutamyl-gamma aminobutyric acid + 2 H+ + NADH  (cytosol)
   Genes: Streptomyces_YR139_pacbio_PROKKA_07345

Putative Transporters
1. 4-aminobutyrate/glutamate antiport (GLUABUTt7)
   4-Aminobutanoate [cytosol] + L-Glutamate [extracellular space] <-> 4-Aminobutanoate [extracellular space] + L-Glutamate [cytosol]

Glutamate metabolism
1. Glutamate dehydrogenase (NADP) (GLUDy), EC 1.4.1.13, 1.4.1.3, 1.4.1.4
   L-Glutamate + H2O + NADP+ <-> 2-Oxoglutarate + H+ + NADPH + Ammonium  (cytosol)
2. UDP N acetylglucosamine diphosphorylase (UDPACGLP), EC 2.7.7.23
   N-Acetyl-D-glucosamine 1-phosphate + H+ + UTP <-> Diphosphate + UDP-N-acetyl-D-galactosamine  (cytosol)

Photorespiration/Glyoxylate Degredation
1. Gylcine dehydrogenase (deamidating) (GLYDHDA)
   Glyoxylate + H+ + NADH + Ammonium -> Glycine + H2O + NAD+  (cytosol)
   Genes: Streptomyces_YR139_pacbio_PROKKA_00779

Glutathione metabolism
1. Glutathione peroxidase (GTHPe), EC 1.11.1.9
   2 Reduced glutathione + Hydrogen peroxide -> Oxidized glutathione + 2 H2O  (extracellular space)

Carbohydrate Metabolism
1. Aldose 1-epimerase (GalMr), EC 5.1.3.3
   Alpha D-glucose <-> D-Glucose  (cytosol)
   Genes: Streptomyces_YR139_pacbio_PROKKA_07443

Hydrogen production
1. Bidirectional [NiFe] Hydrogenase (H2ASE_syn), EC 1.12.1.3, 1.12.1.5
   H+ + NADPH <-> Hydrogen + NADP+  (cytosol)
   Genes: Streptomyces_YR139_pacbio_PROKKA_02004

Phenylacetyl-CoA pathway
1. 3-hydroxyadipyl-CoA dehydrogenase (HADPCOADH)
   (3S)-3-Hydroxyadipyl-CoA -> Hydrogen + 3-Oxoadipyl-CoA  (cytosol)
   Genes: Streptomyces_YR139_pacbio_PROKKA_00692

Glyoxylate and dicarboxylate metabolism
1. (3R)-3-Hydroxybutanoyl-CoA hydro-lyase (HBCHLR), EC 4.2.1.55
   (R)-3-Hydroxybutyryl-CoA <-> Crotonoyl-CoA + H2O  (cytosol)
   Genes: Streptomyces_YR139_pacbio_PROKKA_02323 or Streptomyces_YR139_pacbio_PROKKA_03344
2. Serine-glyoxilate aminotransferase (SPT_syn), EC 2.6.1.45
   Glyoxylate + L-Serine <-> Glycine + Hydroxypyruvate  (cytosol)

Diffusion
1. HCO3t
   Bicarbonate [extracellular space] <-> Bicarbonate [cytosol]

Cholesterol metabolism
1. Hydroxymethylglutaryl CoA synthase (HMGCOAS), EC 2.3.3.10
   Acetoacetyl-CoA + Acetyl-CoA + H2O -> CoA + H+ + Hydroxymethylglutaryl CoA  (cytosol)

Terpenoid backbone biosynthesis
1. Hydroxymethylglutaryl-CoA lyase (HMGL), EC 4.1.3.4
   Hydroxymethylglutaryl CoA -> Acetoacetate + Acetyl-CoA  (cytosol)
   Genes: Streptomyces_YR139_pacbio_PROKKA_06700
2. MECDPDH4E
   2-C-methyl-D-erythritol 2,4-cyclodiphosphate + Reduced ferredoxin + H+ <-> Oxidized ferredoxin + 1-hydroxy-2-methyl-2-(E)-butenyl 4-diphosphate + H2O  (cytosol)

Amino acid metabolism: Valine, Leucine and Isoleucine biosynthesis
1. Ketol-acid reductoisomerase (KARI_1)
   (S)-2-Aceto-2-hydroxybutanoate -> (R)-3-Hydroxy-3-methyl-2-oxopentanoate  (cytosol)
   Genes: Streptomyces_YR139_pacbio_PROKKA_03440
2. Ketol-acid reductoisomerase, (R)-2,3-Dihydroxy-3-methylpentanoate forming (KARI_23dhmp_1)
   (R)-3-Hydroxy-3-methyl-2-oxopentanoate + H+ + NADPH -> (R)-2,3-Dihydroxy-3-methylpentanoate + NADP+  (cytosol)
   Genes: Streptomyces_YR139_pacbio_PROKKA_03440

Polyprenyl Metabolism
1. 2C-methyl-D-erythritol 2,4 cyclodiphosphate dehydratase (MECDPDH)
   2-C-methyl-D-erythritol 2,4-cyclodiphosphate + H+ -> 1-hydroxy-2-methyl-2-(E)-butenyl 4-diphosphate + H2O  (cytosol)

Nicotinate and nicotinamide metabolism
1. NAPRTase (rev) (NAPRT), EC 2.4.2.11
   H+ + Nicotinate + 5-Phospho-alpha-D-ribose 1-diphosphate <-> Nicotinate D-ribonucleotide + Diphosphate  (cytosol)
   Genes: Streptomyces_YR139_pacbio_PROKKA_06535

Channel-type facilitator
1. Nitrite transport, extracellular (NARK)
   Nitrite [cytosol] <-> Nitrite [extracellular space]
   Genes: Streptomyces_YR139_pacbio_PROKKA_03362 and Streptomyces_YR139_pacbio_PROKKA_06490
2. Cation Diffusion Facilitator (Cdf) Tcdb:2.A.4.2.3 (r2465_1)
   Zinc [extracellular space] -> Zinc [cytosol]
   Genes: Streptomyces_YR139_pacbio_PROKKA_01398 or Streptomyces_YR139_pacbio_PROKKA_06414

Nitrite metabolism
1. NAR_syn_2
   Reduced ferredoxin + 2 H+ + Nitrate -> Oxidized ferredoxin + H2O + Nitrite  (cytosol)

NO3 transport
1. Nitrate transport, extracellular (NO3t)
   Nitrate [extracellular space] <-> Nitrate [cytosol]

NAD Metabolism
1. Purine nucleoside phosphorylase (PNP), EC 2.4.2.1
   Phosphate + N Ribosylnicotinamide <-> H+ + Nicotinamide + Alpha-D-Ribose 1-phosphate  (cytosol)
2. Nucleotide phosphatase (NP1), EC 2.4.2.1
   H+ + Nicotinate + Alpha-D-Ribose 1-phosphate -> Nicotinate D-ribonucleoside + Phosphate  (cytosol)

Valine, leucine and isoleucine degradation
1. 2-oxoisovalerate dehydrogenase (acylating; 4-methyl-2-oxopentaoate) (OIVD1r), EC 1.2.1.25
   4-Methyl-2-oxopentanoate + CoA + NAD+ <-> CO2 + Isovaleryl-CoA + NADH  (cytosol)
   Genes: Streptomyces_YR139_pacbio_PROKKA_01925 or Streptomyces_YR139_pacbio_PROKKA_05388 or Streptomyces_YR139_pacbio_PROKKA_07865

Phosphonate and phosphate metabolism
1. PPPM
   3 H+ + Phosphoenolpyruvate <-> 3-Phosphonopyruvate  (cytosol)
2. P3PCL
   3-Phosphonopyruvate <-> Phosphonoacetaldehyde + CO2 + 2 H+  (cytosol)

Glyoxylate Biosynthesis
1. PHCHGS
   L 1 Pyrroline 3 hydroxy 5 carboxylate + H2O + H+ <-> L 4 Hydroxyglutamate semialdehyde  (cytosol)

Purine metabolism (De novo)
1. Phosphoribosylamine---glycine ligase (PPRGL), EC 6.3.4.13
   ATP + Glycine + 5-Phospho-beta-D-ribosylamine <-> ADP + N1-(5-Phospho-D-ribosyl)glycinamide + H+ + Phosphate  (cytosol)

Translation
1. Pseudouridylate synthase (PSUDS)
   Alpha-D-Ribose 5-phosphate + Uracil -> H2O + Pseudouridine 5 phosphate  (cytosol)

Pyridoxine Metabolism
1. Pyridoxal oxidase (PYDXO), EC 1.4.3.5
   2 Hydrogen peroxide + Pyridoxamine -> 2 H2O + Ammonium + 0.5 O2 + Pyridoxal  (cytosol)
   Genes: Streptomyces_YR139_pacbio_PROKKA_05989 or Streptomyces_YR139_pacbio_PROKKA_06029

MAL transport
1. SUCMALt
   L-Malate [cytosol] + Succinate [extracellular space] <-> L-Malate [extracellular space] + Succinate [cytosol]

Phosphate and sulfur
1. Sulfite reductase  NADPH2 (SULR_1), EC 1.8.1.2
   3 H2O + Hydrogen sulfide + 3 NADP+ <-> 5 H+ + 3 NADPH + Sulfite  (cytosol)

Transport, solvent extrusion
1. Toluene  transport out via proton antiport  cytosolexternal (TOLt5)
   H+ [periplasm] + Toluene [cytosol] -> H+ [cytosol] + Toluene [extracellular space]
   Genes: Streptomyces_YR139_pacbio_PROKKA_07741

Aminosugar metabolism
1. UDP-N-acetyl-D-glucosamine 2-epimerase (Hydrolysis) (UAG2EMA), EC 3.2.1.183, 5.1.3.14, 5.1.3.7
   H2O + UDP-N-acetyl-D-glucosamine <-> N-Acetyl-D-mannosamine + H+ + UDP  (cytosol)
   Genes: Streptomyces_YR139_pacbio_PROKKA_00208 or Streptomyces_YR139_pacbio_PROKKA_00388
2. UDP-N-acetylglucosamine 4-epimerase (UAG4Ei), EC 5.1.3.2, 5.1.3.7
   UDP-N-acetyl-D-glucosamine <-> UDP-N-acetyl-D-galactosamine  (cytosol)

Cell Wall/Membrane/Envelope Metabolism
1. UDP-N-acetylglucosamine 1-carboxyvinyltransferase (UAGCVT_1)
   Phosphoenolpyruvate + UDP-N-acetyl-D-glucosamine -> Phosphate + UDP-N-acetyl-3-O-(1-carboxyvinyl)-D-glucosamine  (cytosol)
   Genes: Streptomyces_YR139_pacbio_PROKKA_06499

Amino sugar and nucleotide sugar metabolism
1. UAGHD
   H+ + NADH + UDP-N-acetyl-3-O-(1-carboxyvinyl)-D-glucosamine -> NAD+ + UDP-N-acetylmuramate  (cytosol)

Xylan Metabolism
1. Xylanase (endo-acting) (extracellular) (XYLe)
   H2O + Xylan (8 backbone units, 2 glcur side chain) -> 2 Xylan (4 backbone units, 1 glcur side chain)  (extracellular space)
   Genes: Streptomyces_YR139_pacbio_PROKKA_01329

Biomass and maintenance functions
1. ATP maintenance requirement (ATPM), EC 3.6.1.15, 3.6.1.3, 3.6.1.5
   ATP + H2O -> ADP + H+ + Phosphate  (cytosol)